Starch and sucrose metabolism in an organism or community that the file does not name
Subsystem of bin40.mdl (vicru93/Community-scale-metabolic-modelling-in-AD), a genome-scale metabolic model of an organism or community that the file does not name. It holds 8 reactions and 10 genes.
The model file names no subsystems; reactions are grouped by the subsystem or pathway that their identifiers have in BiGG, VMH, KEGG or MetaCyc, so a group may be only a fragment of its pathway.

1. ATP:alpha-D-glucose-1-phosphate adenylyltransferase (rxn00695_c0), EC 2.7.7.27
   ATP + Glucose-1-phosphate -> PPi + ADPglucose  (cytosol)
   Genes: bin40.fa_assembly.RAST.CDS.1016_mRNA and bin40.fa_assembly.RAST.CDS.1015_mRNA and bin40.fa_assembly.RAST.CDS.1015 and bin40.fa_assembly.RAST.CDS.1016
   Rhea 12123, 12121; KEGG R00948; MetaNetX MNXR100243, MNXR140067

2. Maltose:phosphate 1-beta-D-glucosyltransferase (rxn01132_c0), EC 2.4.1.8
   Phosphate + Maltose <-> D-Glucose + beta-D-Glucose 1-phosphate  (cytosol)
   Genes: bin40.fa_assembly.RAST.CDS.1534
   Rhea 21119; KEGG R01555, R06040; MetaNetX MNXR101717, MNXR140109

3. Amylomaltase (maltotetraose) (rxn08127_c0), EC 2.4.1.8, 3.2.1.20, 2.4.1.25, 4.2.1.131
   Maltose + Maltotetraose <-> D-Glucose + Maltopentaose  (cytosol)
   Genes: bin40.fa_assembly.RAST.CDS.21_mRNA and bin40.fa_assembly.RAST.CDS.21
   Rhea 21119, 27971; KEGG R01555, R07516; MetaNetX MNXR140391, MNXR140109

4. alpha,alpha-Trehalose:orthophosphate beta-D-glucosyltransferase (rxn01966_c0), EC 2.4.1.64
   Phosphate + TRHL <-> D-Glucose + beta-D-Glucose 1-phosphate  (cytosol)
   Genes: bin40.fa_assembly.RAST.CDS.1534
   Rhea 23515; KEGG R06053, R02727; MetaNetX MNXR140006, MNXR107696

5. Amylomaltase (maltopentaose) (rxn08128_c0), EC 2.4.1.8, 3.2.1.20, 2.4.1.25, 4.2.1.131
   Maltose + Maltopentaose <-> D-Glucose + Maltohexaose  (cytosol)
   Genes: bin40.fa_assembly.RAST.CDS.21_mRNA and bin40.fa_assembly.RAST.CDS.21
   Rhea 21119, 27971; KEGG R01555, R07516; MetaNetX MNXR140391, MNXR138048

6. Amylomaltase (maltotriose) (rxn08126_c0), EC 2.4.1.8, 3.2.1.20, 2.4.1.25, 4.2.1.131
   Maltose + Amylotriose <-> D-Glucose + Maltotetraose  (cytosol)
   Genes: bin40.fa_assembly.RAST.CDS.21_mRNA and bin40.fa_assembly.RAST.CDS.21
   Rhea 21119, 27971; KEGG R01555, R07516; MetaNetX MNXR140109, MNXR101717

7. beta-D-Glucose 1-phosphate 1,6-phosphomutase (rxn01967_c0), EC 5.4.2.6
   beta-D-Glucose 1-phosphate <-> beta-D-Glucose 6-phosphate  (cytosol)
   Genes: bin40.fa_assembly.RAST.CDS.1533_mRNA and bin40.fa_assembly.RAST.CDS.1533
   Rhea 20116; KEGG R02728; MetaNetX MNXR102549

8. Trehalose-6-phosphate phosphohydrolase (rxn02004_c0), EC 3.1.3.12
   H2O + Trehalose 6-phosphate -> Phosphate + TRHL  (cytosol)
   Genes: bin40.fa_assembly.RAST.CDS.1535
   Rhea 23423; KEGG R02778, R06228; MetaNetX MNXR104926

Genes: bin40.fa_assembly.RAST.CDS.21_mRNA, bin40.fa_assembly.RAST.CDS.21, bin40.fa_assembly.RAST.CDS.1016_mRNA, bin40.fa_assembly.RAST.CDS.1015_mRNA, bin40.fa_assembly.RAST.CDS.1015, bin40.fa_assembly.RAST.CDS.1016, bin40.fa_assembly.RAST.CDS.1534, bin40.fa_assembly.RAST.CDS.1535, bin40.fa_assembly.RAST.CDS.1533_mRNA, bin40.fa_assembly.RAST.CDS.1533